One subsystem of SRR9221997.asm1 (Gibbons-Lab/2021_microbiome_course_data), a genome-scale metabolic model of an organism or community that the file does not name: 3 reactions and 6 genes.
The model file names no subsystems; reactions are grouped by the subsystem or pathway that their identifiers have in BiGG, VMH, KEGG or MetaCyc, so a group may be only a fragment of its pathway.

1. Fatty acid biosynthesis (n-C14:1)
   Dodecanoyl-ACP (n-C12:0ACP) + 2 H+ + Malonyl-[acyl-carrier protein] + Nicotinamide adenine dinucleotide phosphate - reduced => Acyl carrier protein + CO2 + H2O + Nicotinamide adenine dinucleotide phosphate + Cis-tetradec-7-enoyl-[acyl-carrier protein] (n-C14:1)  (cytosol)
   Genes: (k141_139_22 and k141_139_24 and k141_139_25) or (k141_139_22 and k141_139_24 and k141_42_54)
   MetaNetX MNXR99417

2. B-ketoacyl synthetase (n-C18:1)
   Acetyl-CoA + 22 H+ + 8 Malonyl CoA + 15 Nicotinamide adenine dinucleotide phosphate - reduced => 8 CO2 + 9 Coenzyme A + 7 H2O + 15 Nicotinamide adenine dinucleotide phosphate + Octadecenoate (n-C18:1)  (cytosol)
   Genes: (k141_139_18 and k141_139_24 and k141_139_25 and k141_139_28) or (k141_139_22 and k141_139_24 and k141_139_25 and k141_139_28)
   MetaNetX MNXR100915

3. B-ketoacyl synthetase (n-C16:1)
   Acetyl-CoA + 19 H+ + 7 Malonyl CoA + 13 Nicotinamide adenine dinucleotide phosphate - reduced => 7 CO2 + 8 Coenzyme A + 6 H2O + Hexadecenoate (n-C16:1) + 13 Nicotinamide adenine dinucleotide phosphate  (cytosol)
   Genes: (k141_139_18 and k141_139_24 and k141_139_25 and k141_139_28) or (k141_139_22 and k141_139_24 and k141_139_25 and k141_139_28)
   MetaNetX MNXR100923

Subsystem: Fatty acid synthesis